One subsystem of AGORA2 Blautia nov ERR1203955, a genome-scale metabolic model of Blautia nov ERR1203955, version 2.01: 19 reactions and 15 genes.

1. 1,4-beta-D-Glucan glucohydrolase, EC 3.2.1.21
   cellobiose + Water -> 2 D-glucose  (cytosol)
   Genes: ERR1203955.contigs.RAST.CDS.493 or ERR1203955.contigs.RAST.CDS.412 or ERR1203955.contigs.RAST.CDS.411 or ERR1203955.contigs.RAST.CDS.2077 or ERR1203955.contigs.RAST.CDS.2029
   MetaNetX MNXR6106

2. beta-glucosidase (methyl-alpha-D-glucoside), EC 3.2.1.21
   Water + alpha-Methyl-D-glucoside <-> D-glucose + methanol  (cytosol)
   Genes: ERR1203955.contigs.RAST.CDS.411 or ERR1203955.contigs.RAST.CDS.412 or ERR1203955.contigs.RAST.CDS.493 or ERR1203955.contigs.RAST.CDS.2029 or ERR1203955.contigs.RAST.CDS.2077
   MetaNetX MNXR94312

3. beta-glucosidase, EC 3.2.1.21
   Water + beta-Methylglucoside <-> D-glucose + methanol  (cytosol)
   Genes: ERR1203955.contigs.RAST.CDS.411 or ERR1203955.contigs.RAST.CDS.412 or ERR1203955.contigs.RAST.CDS.493 or ERR1203955.contigs.RAST.CDS.2029 or ERR1203955.contigs.RAST.CDS.2077
   MetaNetX MNXR94313

4. Maltodextrin glucosidase (dextrin), EC 3.2.1.20
   Dextrin + 5 Water -> 6 D-glucose  (cytosol)
   Genes: ERR1203955.contigs.RAST.CDS.1935
   MetaNetX MNXR94314

5. beta-fructofuranosidase, EC 3.2.1.26
   Water + Sucrose 6-phosphate -> D-Fructose + D-Glucose 6-phosphate  (cytosol)
   Genes: ERR1203955.contigs.RAST.CDS.2465 or ERR1203955.contigs.RAST.CDS.1807
   MetaNetX MNXR82862

6. glycogen synthase (ADPGlc), EC 2.4.1.21
   ADP alpha-D-glucoside(2-) -> ADP + Glycogen + proton  (cytosol)
   Genes: ERR1203955.contigs.RAST.CDS.1214
   MetaNetX MNXR80378

7. glycogen phosphorylase
   Glycogen + hydrogenphosphate -> D-Glucose 1-phosphate  (cytosol)
   Genes: ERR1203955.contigs.RAST.CDS.790 or ERR1203955.contigs.RAST.CDS.1703
   MetaNetX MNXR93939

8. Glucose-1-phosphate cytidylyltransferase (EC 2.7.7.33)
   CTP + D-Glucose 1-phosphate + proton <-> CDPglucose + Diphosphate  (cytosol)
   Genes: ERR1203955.contigs.RAST.CDS.2149
   MetaNetX MNXR71287

9. Isomaltose 6-alpha-D-glucanohydrolase, EC 3.2.1.10
   Water + Isomaltose, Brachiose -> 2 D-glucose  (cytosol)
   Genes: ERR1203955.contigs.RAST.CDS.1935
   MetaNetX MNXR93734

10. Amylomaltase (maltotriose), EC 2.4.1.25
   Maltose + maltotriose -> D-glucose + Maltotetraose  (cytosol)
   Genes: ERR1203955.contigs.RAST.CDS.617 or ERR1203955.contigs.RAST.CDS.1537
   MetaNetX MNXR94163

11. Amylomaltase (maltotetraose), EC 2.4.1.25
   Maltose + Maltotetraose -> D-glucose + maltopentaose  (cytosol)
   Genes: ERR1203955.contigs.RAST.CDS.617 or ERR1203955.contigs.RAST.CDS.1537
   MetaNetX MNXR94164

12. Amylomaltase (maltopentaose), EC 2.4.1.25
   Maltose + maltopentaose -> D-glucose + Maltohexaose  (cytosol)
   Genes: ERR1203955.contigs.RAST.CDS.617 or ERR1203955.contigs.RAST.CDS.1537
   MetaNetX MNXR94165

13. Amylomaltase (maltohexaose), EC 2.4.1.25
   Maltose + Maltohexaose -> D-glucose + maltoheptaose  (cytosol)
   Genes: ERR1203955.contigs.RAST.CDS.1537 or ERR1203955.contigs.RAST.CDS.617
   MetaNetX MNXR94166

14. Maltodextrin glucosidase (maltoheptaose), EC 3.2.1.1
   Water + maltoheptaose -> D-glucose + Maltohexaose  (cytosol)
   Genes: ERR1203955.contigs.RAST.CDS.1935
   MetaNetX MNXR94230

15. Maltodextrin glucosidase (maltohexaose), EC 3.2.1.1
   Water + Maltohexaose -> D-glucose + maltopentaose  (cytosol)
   Genes: ERR1203955.contigs.RAST.CDS.1935
   MetaNetX MNXR94229

16. Maltodextrin glucosidase (maltopentaose), EC 3.2.1.1
   Water + maltopentaose -> D-glucose + Maltotetraose  (cytosol)
   Genes: ERR1203955.contigs.RAST.CDS.1935
   MetaNetX MNXR93798

17. Maltodextrin glucosidase (maltotetraose), EC 3.2.1.1
   Water + Maltotetraose -> D-glucose + maltotriose  (cytosol)
   Genes: ERR1203955.contigs.RAST.CDS.1935
   MetaNetX MNXR94228

18. Maltodextrin Glucosidase (Maltotriose), EC 3.2.1.20
   Water + maltotriose -> D-glucose + Maltose  (cytosol)
   Genes: ERR1203955.contigs.RAST.CDS.1935
   MetaNetX MNXR101619

19. Alpha-Glucosidase, EC 3.2.1.20
   Water + Maltose -> 2 D-glucose  (cytosol)
   Genes: ERR1203955.contigs.RAST.CDS.1935 or ERR1203955.contigs.RAST.CDS.1936
   KEGG R00028; MetaNetX MNXR101350

Subsystem: Starch and sucrose metabolism